# Metabolic pathways - Yersinia pseudotuberculosis ATCC 6904 (part 9 of 9)
KEGG pathway ypq01100
Organism: Yersinia pseudotuberculosis ATCC 6904 (Prokaryotes > Bacteria > Enterobacteria > Yersinia)
Genes are placed on KEGG's reference pathway by orthology. The organism may not use every step.

Further reactions:
* O-Acetyl-L-homoserine <=> L-Homocysteine. O-Acetyl-L-homoserine + Thiosulfate + Thioredoxin + H+ <=> L-Homocysteine + Sulfite + Thioredoxin disulfide + Acetate (R02026). Catalysed by cystathionine gamma-synthase: metB.
* Mannitol <=> D-Mannitol 1-phosphate. D-Mannitol 1-phosphate + H2O <=> Mannitol + Orthophosphate (R02167, EC 3.1.3.22). Catalysed by mannitol-1-/sugar-/sorbitol-6-phosphatase: DJ40_3950; mannitol-1-/sugar-/sorbitol-6-/2-deoxyglucose-6-phosphatase: yniC (DJ40_4219).
* D-Mannitol 1-phosphate <=> D-Fructose 6-phosphate. D-Mannitol 1-phosphate + NAD+ <=> D-Fructose 6-phosphate + NADH + H+ (R00758, EC 1.1.1.17). Catalysed by mannitol-1-phosphate 5-dehydrogenase: mtlD (DJ40_2489).
* Arachidonate <=> Phosphatidylcholine. Phosphatidylcholine + H2O <=> 1-Acyl-sn-glycero-3-phosphocholine + Arachidonate (R01317, EC 3.1.1.4). Catalysed by phospholipase A1/A2: pldA.
* Nicotinamide-beta-riboside <=> Nicotinamide. Nicotinamide-beta-riboside + Orthophosphate <=> Nicotinamide + alpha-D-Ribose 1-phosphate (R02294, EC 2.4.2.1). Catalysed by purine-nucleoside phosphorylase: xapA; purine-nucleoside phosphorylase: deoD.
* Nicotinamide-beta-riboside <=> Nicotinamide D-ribonucleotide. Nicotinamide D-ribonucleotide + H2O <=> Nicotinamide-beta-riboside + Orthophosphate (R02323, EC 3.1.3.5). Catalysed by 5'-nucleotidase: DJ40_1151; 5'/3'-nucleotidase: surE; 5'-nucleotidase / UDP-sugar diphosphatase: DJ40_1339.
* Nicotinamide D-ribonucleotide <=> NAD+. NAD+ + H2O <=> AMP + Nicotinamide D-ribonucleotide (R00103, EC 3.6.1.22, 3.6.1.9). Catalysed by NAD+ diphosphatase: DJ40_2119; nucleoside triphosphate diphosphatase: mazG.
* Nicotinamide D-ribonucleotide <=> NAD+. ATP + Nicotinamide D-ribonucleotide <=> Diphosphate + NAD+ (R00137, EC 2.7.7.1, 2.7.7.18). Catalysed by nicotinate-nucleotide adenylyltransferase: nadD; HTH-type transcriptional regulator, transcriptional repressor of NAD biosynthesis genes: nadR.
* Nicotinamide D-ribonucleotide <=> Nicotinate D-ribonucleotide. Nicotinamide D-ribonucleotide + H2O <=> Nicotinate D-ribonucleotide + Ammonia (R02322, EC 3.5.1.42). Catalysed by nicotinamide-nucleotide amidase: yfaY (DJ40_989); nicotinamide-nucleotide amidase: ygaD (DJ40_1551).
* Nicotinamide-beta-riboside <=> Nicotinamide D-ribonucleotide. ATP + Nicotinamide-beta-riboside <=> ADP + Nicotinamide D-ribonucleotide (R02324, EC 2.7.1.22). Catalysed by HTH-type transcriptional regulator, transcriptional repressor of NAD biosynthesis genes: nadR.
* L-Rhamnose <=> L-Rhamnulose (R02437, EC 5.3.1.14). Catalysed by L-rhamnose isomerase: rhaA (DJ40_2025).
* L-Rhamnulose <=> L-Rhamnulose 1-phosphate. ATP + L-Rhamnulose <=> ADP + L-Rhamnulose 1-phosphate (R03014, EC 2.7.1.5). Catalysed by rhamnulokinase: rhaB.
* L-Rhamnulose 1-phosphate <=> Glycerone phosphate. L-Rhamnulose 1-phosphate <=> Glycerone phosphate + (S)-Lactaldehyde (R02263, EC 4.1.2.19). Catalysed by rhamnulose-1-phosphate aldolase: rhaD.
* 2,4-Diketo-3-deoxy-L-fuconate <=> (S)-Lactate. 2,4-Diketo-3-deoxy-L-fuconate + H2O <=> (S)-Lactate + Pyruvate (R10691, EC 3.7.1.26). Catalysed by 2,4-didehydro-3-deoxy-L-rhamnonate hydrolase: DJ40_636.
* Deoxycytidine <=> Deoxyuridine. Deoxycytidine + H2O <=> Deoxyuridine + Ammonia (R02485, EC 3.5.4.5). Catalysed by cytidine deaminase: cdd.
* Deoxyuridine <=> dUMP. ATP + Deoxyuridine <=> ADP + dUMP (R02099, EC 2.7.1.21). Catalysed by thymidine kinase: DJ40_202.
* Deoxyuridine <=> dUMP. dUMP + H2O <=> Deoxyuridine + Orthophosphate (R02102, EC 3.1.3.5, 3.1.3.89, 3.1.3.-). Catalysed by 5'-nucleotidase: DJ40_1151; 5'/3'-nucleotidase: surE; 5'-deoxynucleotidase: yfbR; pyrimidine 5'-nucleotidase: DJ40_88; 5'-nucleotidase / UDP-sugar diphosphatase: DJ40_1339.
* Deoxyuridine <=> Uracil. Deoxyuridine + Orthophosphate <=> Uracil + 2-Deoxy-D-ribose 1-phosphate (R02484, EC 2.4.2.3, 2.4.2.4, 2.4.2.1). Catalysed by uridine phosphorylase: udp; thymidine phosphorylase: deoA; purine-nucleoside phosphorylase: xapA; purine-nucleoside phosphorylase: deoD.
* (R)-S-Lactoylglutathione <=> Methylglyoxal. (R)-S-Lactoylglutathione <=> Glutathione + Methylglyoxal (R02530, EC 4.4.1.5). Catalysed by lactoylglutathione lyase: gloA (DJ40_10).
* Mannitol <=> D-Mannitol 1-phosphate. Protein N(pi)-phospho-L-histidine + Mannitol <=> Protein histidine + D-Mannitol 1-phosphate (R02704, EC 2.7.1.197). Catalysed by mannitol PTS system EIICBA or EIICB component: mtlA (DJ40_2488).
* beta-D-Fructose 6-phosphate <=> alpha-D-Glucose 6-phosphate. alpha-D-Glucose 6-phosphate <=> beta-D-Fructose 6-phosphate (R02740, EC 5.3.1.9). Catalysed by glucose-6-phosphate isomerase: pgi.
* 2-Deoxy-D-ribose 1-phosphate <=> 2-Deoxy-D-ribose 5-phosphate (R02749, EC 5.4.2.7). Catalysed by phosphopentomutase: deoB.
* 2-Deoxy-D-ribose 5-phosphate <=> D-Glyceraldehyde 3-phosphate. 2-Deoxy-D-ribose 5-phosphate <=> D-Glyceraldehyde 3-phosphate + Acetaldehyde (R01066, EC 4.1.2.4). Catalysed by deoxyribose-phosphate aldolase: deoC (DJ40_1791), deoC (DJ40_2806), deoC (DJ40_874).
* 2-Deoxy-D-ribose 5-phosphate <=> Deoxyribose. 2-Deoxy-D-ribose 5-phosphate + ADP <=> Deoxyribose + ATP (R02750, EC 2.7.1.15). Catalysed by ribokinase: rbsK, DJ40_2805.
* 3-Oxoacyl-[acyl-carrier protein] <=> (3R)-3-Hydroxyacyl-[acyl-carrier protein]. (3R)-3-Hydroxyacyl-[acyl-carrier protein] + NADP+ <=> 3-Oxoacyl-[acyl-carrier protein] + NADPH + H+ (R02767, EC 1.1.1.100). Catalysed by 3-oxoacyl-[acyl-carrier protein] reductase: fabG, DJ40_747.
* (3R)-3-Hydroxyacyl-[acyl-carrier protein] <=> trans-2,3-Dehydroacyl-[acyl-carrier protein]. (3R)-3-Hydroxyacyl-[acyl-carrier protein] <=> trans-2,3-Dehydroacyl-[acyl-carrier protein] + H2O (R10208, EC 4.2.1.59). Catalysed by 3-hydroxyacyl-[acyl-carrier protein] dehydratase / trans-2-decenoyl-[acyl-carrier protein] isomerase: fabA; 3-hydroxyacyl-[acyl-carrier-protein] dehydratase: fabZ, DJ40_749.
* UDP-N-acetylmuramoyl-L-alanine <=> UDP-N-acetylmuramoyl-L-alanyl-D-glutamate. ATP + UDP-N-acetylmuramoyl-L-alanine + D-Glutamate <=> ADP + Orthophosphate + UDP-N-acetylmuramoyl-L-alanyl-D-glutamate (R02783, EC 6.3.2.9). Catalysed by UDP-N-acetylmuramoylalanine--D-glutamate ligase: murD (DJ40_1684).
* UDP-N-acetylmuramoyl-L-alanyl-gamma-D-glutamyl-L-lysine <=> UDPMurNAc(oyl-L-Ala-D-gamma-Glu-L-Lys-D-Ala-D-Ala). ATP + UDP-N-acetylmuramoyl-L-alanyl-gamma-D-glutamyl-L-lysine + D-Alanyl-D-alanine <=> ADP + Orthophosphate + UDPMurNAc(oyl-L-Ala-D-gamma-Glu-L-Lys-D-Ala-D-Ala) (R04573, EC 6.3.2.10). Catalysed by UDP-N-acetylmuramoyl-tripeptide--D-alanyl-D-alanine ligase: murF.
* UDPMurNAc(oyl-L-Ala-D-gamma-Glu-L-Lys-D-Ala-D-Ala) <=> MurAc(oyl-L-Ala-D-gamma-Glu-L-Lys-D-Ala-D-Ala)-diphospho-undecaprenol. UDPMurNAc(oyl-L-Ala-D-gamma-Glu-L-Lys-D-Ala-D-Ala) + di-trans,poly-cis-Undecaprenyl phosphate <=> UMP + MurAc(oyl-L-Ala-D-gamma-Glu-L-Lys-D-Ala-D-Ala)-diphospho-undecaprenol (R05629, EC 2.7.8.13). Catalysed by phospho-N-acetylmuramoyl-pentapeptide-transferase: mraY.
* MurAc(oyl-L-Ala-D-gamma-Glu-L-Lys-D-Ala-D-Ala)-diphospho-undecaprenol <=> Undecaprenyl-diphospho-N-acetylmuramoyl-(N-acetylglucosamine)-L-alanyl-gamma-D-glutamyl-L-lysyl-D-alanyl-D-alanine. MurAc(oyl-L-Ala-D-gamma-Glu-L-Lys-D-Ala-D-Ala)-diphospho-undecaprenol + UDP-N-acetyl-alpha-D-glucosamine <=> Undecaprenyl-diphospho-N-acetylmuramoyl-(N-acetylglucosamine)-L-alanyl-gamma-D-glutamyl-L-lysyl-D-alanyl-D-alanine + UDP (R05662, EC 2.4.1.227). Catalysed by UDP-N-acetylglucosamine--N-acetylmuramyl-(pentapeptide) pyrophosphoryl-undecaprenol N-acetylglucosamine transferase: murG.
* XTP <=> Xanthosine 5'-phosphate. XTP + H2O <=> Xanthosine 5'-phosphate + Diphosphate (R02720, EC 3.6.1.66). Catalysed by XTP/dITP diphosphohydrolase: rdgB.
* Pantetheine <=> Pantetheine 4'-phosphate. ATP + Pantetheine <=> ADP + Pantetheine 4'-phosphate (R02971, EC 2.7.1.33). Catalysed by type I pantothenate kinase: coaA.
* UDP-N-acetylmuramoyl-L-alanine <=> UDP-N-acetylmuramate. ATP + UDP-N-acetylmuramate + L-Alanine <=> ADP + Orthophosphate + UDP-N-acetylmuramoyl-L-alanine (R03193, EC 6.3.2.8). Catalysed by UDP-N-acetylmuramate--alanine ligase: murC (DJ40_1681).
* O-Acetyl-L-homoserine <=> L-Cystathionine. O-Acetyl-L-homoserine + L-Cysteine <=> L-Cystathionine + Acetate (R03217, EC 2.5.1.48). Catalysed by cystathionine gamma-synthase: metB.
* 3-Hydroxyphenylacetate <=> 3,4-Dihydroxyphenylacetate. 3-Hydroxyphenylacetate + Oxygen + NADH + H+ <=> 3,4-Dihydroxyphenylacetate + NAD+ + H2O (R03299, EC 1.14.14.9). Catalysed by 4-hydroxyphenylacetate 3-monooxygenase: hpaB; flavin reductase (NADH): hpaC.
* 2-Carboxy-2,5-dihydro-5-oxofuran-2-acetate <=> 2-Oxo-2,3-dihydrofuran-5-acetate. 2-Carboxy-2,5-dihydro-5-oxofuran-2-acetate <=> 2-Oxo-2,3-dihydrofuran-5-acetate + CO2 (R03470, EC 4.1.1.44). Catalysed by 4-carboxymuconolactone decarboxylase: DJ40_2832, DJ40_320.
* 2',3'-Cyclic AMP <=> 3'-AMP. 2',3'-Cyclic AMP + H2O <=> 3'-AMP (R03537, EC 3.1.4.16). Catalysed by 2',3'-cyclic-nucleotide 2'-phosphodiesterase / 3'-nucleotidase: cpdB (DJ40_1958).
* 3'-AMP <=> Adenosine. 3'-AMP + H2O <=> Adenosine + Orthophosphate (R01562, EC 3.1.3.6). Catalysed by 2',3'-cyclic-nucleotide 2'-phosphodiesterase / 3'-nucleotidase: cpdB; 5'/3'-nucleotidase: surE.
* 2',3'-Cyclic UMP <=> 3'-UMP. 2',3'-Cyclic UMP + H2O <=> 3'-UMP (R03538, EC 3.1.4.16). Catalysed by 2',3'-cyclic-nucleotide 2'-phosphodiesterase / 3'-nucleotidase: cpdB.
* 3'-UMP <=> Uridine. 3'-UMP + H2O <=> Uridine + Orthophosphate (R01877, EC 3.1.3.6). Catalysed by 2',3'-cyclic-nucleotide 2'-phosphodiesterase / 3'-nucleotidase: cpdB; 5'/3'-nucleotidase: surE.
* Carbamate <=> Carbamoyl phosphate. ATP + Carbamate <=> ADP + Carbamoyl phosphate (R01395, EC 6.3.5.5). Catalysed by carbamoyl-phosphate synthase large subunit: carB; carbamoyl-phosphate synthase small subunit: carA.
* D-Allose 6-phosphate <=> D-Allulose 6-phosphate (R09030, EC 5.3.1.6). Catalysed by ribose 5-phosphate isomerase B: rpiB.
* L-Selenocysteine <=> L-Alanine + Hydrogen selenide. L-Selenocysteine + Reduced acceptor <=> Hydrogen selenide + L-Alanine + Acceptor (R03599, EC 4.4.1.16). Catalysed by cysteine desulfurase / selenocysteine lyase: sufS (DJ40_4275).
* Hydrogen selenide <=> Selenophosphoric acid. ATP + Hydrogen selenide + H2O <=> AMP + Selenophosphoric acid + Orthophosphate (R03595, EC 2.7.9.3). Catalysed by selenide, water dikinase: selD (DJ40_215).
* Selenophosphoric acid <=> L-Selenocysteinyl-tRNA(Sec). L-Seryl-tRNA(Sec) + Selenophosphoric acid <=> L-Selenocysteinyl-tRNA(Sec) + Orthophosphate (R08219, EC 2.9.1.1). Catalysed by L-seryl-tRNA(Ser) seleniumtransferase: selA (DJ40_2503).
* Linoleate <=> Phosphatidylcholine. Phosphatidylcholine + H2O <=> 1-Acyl-sn-glycero-3-phosphocholine + Linoleate (R07064, EC 3.1.1.4). Catalysed by phospholipase A1/A2: pldA.
* Glutaminyl-tRNA <=> L-Glutamine. ATP + L-Glutamine + tRNA(Gln) <=> AMP + Diphosphate + Glutaminyl-tRNA (R03652, EC 6.1.1.18). Catalysed by glutaminyl-tRNA synthetase: glnS (DJ40_1145).
* 2-Dehydro-3-deoxy-L-fuconate <=> L-Fuconate. L-Fuconate <=> 2-Dehydro-3-deoxy-L-fuconate + H2O (R03688, EC 4.2.1.68). Catalysed by L-fuconate dehydratase: DJ40_635.
* Phylloquinone <=> Phylloquinol. Phylloquinone + NADH + H+ <=> Phylloquinol + NAD+ (R03816, EC 1.6.5.2). Catalysed by NAD(P)H dehydrogenase (quinone): wrbA; NAD(P)H dehydrogenase (quinone): DJ40_4142.
* 2',3'-Cyclic CMP <=> 3'-CMP. 2',3'-Cyclic CMP + H2O <=> 3'-CMP (R03929, EC 3.1.4.16). Catalysed by 2',3'-cyclic-nucleotide 2'-phosphodiesterase / 3'-nucleotidase: cpdB.
* 3'-CMP <=> Cytidine. 3'-CMP + H2O <=> Cytidine + Orthophosphate (R02370, EC 3.1.3.6). Catalysed by 2',3'-cyclic-nucleotide 2'-phosphodiesterase / 3'-nucleotidase: cpdB; 5'/3'-nucleotidase: surE.
* 3-Hydroxyisovaleryl-CoA <=> 3-Methylcrotonyl-CoA. 3-Hydroxyisovaleryl-CoA <=> 3-Methylcrotonyl-CoA + H2O (R04137, EC 4.2.1.17). Catalysed by 3-hydroxyacyl-CoA dehydrogenase / enoyl-CoA hydratase / 3-hydroxybutyryl-CoA epimerase: fadJ; 3-hydroxyacyl-CoA dehydrogenase / enoyl-CoA hydratase / 3-hydroxybutyryl-CoA epimerase / enoyl-CoA isomerase: fadB.
* Globoside <=> alpha-D-Galactosyl-(1->4)-beta-D-galactosyl-(1->4)-beta-D-glucosyl-(1<->1)-ceramide. alpha-D-Galactosyl-(1->4)-beta-D-galactosyl-(1->4)-beta-D-glucosyl-(1<->1)-ceramide + N-Acetyl-D-galactosamine <=> Globoside + H2O (R04184, EC 3.2.1.52). Catalysed by hexosaminidase: chb.
* alpha-D-Galactosyl-(1->4)-beta-D-galactosyl-(1->4)-beta-D-glucosyl-(1<->1)-ceramide <=> Lactosylceramide. alpha-D-Galactosyl-(1->4)-beta-D-galactosyl-(1->4)-beta-D-glucosyl-(1<->1)-ceramide + H2O <=> D-Galactose + Lactosylceramide (R03618, EC 3.2.1.22). Catalysed by alpha-galactosidase: rafA.
* (2S,3S)-3-Hydroxy-2-methylbutanoyl-CoA <=> 2-Methylacetoacetyl-CoA. (2S,3S)-3-Hydroxy-2-methylbutanoyl-CoA + NAD+ <=> 2-Methylacetoacetyl-CoA + NADH + H+ (R04203, EC 1.1.1.35). Catalysed by 3-hydroxyacyl-CoA dehydrogenase / enoyl-CoA hydratase / 3-hydroxybutyryl-CoA epimerase: fadJ; 3-hydroxyacyl-CoA dehydrogenase / enoyl-CoA hydratase / 3-hydroxybutyryl-CoA epimerase / enoyl-CoA isomerase: fadB.
* (2S,3S)-3-Hydroxy-2-methylbutanoyl-CoA <=> 2-Methylbut-2-enoyl-CoA. (2S,3S)-3-Hydroxy-2-methylbutanoyl-CoA <=> 2-Methylbut-2-enoyl-CoA + H2O (R04204, EC 4.2.1.17). Catalysed by 3-hydroxyacyl-CoA dehydrogenase / enoyl-CoA hydratase / 3-hydroxybutyryl-CoA epimerase: fadJ; 3-hydroxyacyl-CoA dehydrogenase / enoyl-CoA hydratase / 3-hydroxybutyryl-CoA epimerase / enoyl-CoA isomerase: fadB.
* 4-Carboxy-4-hydroxy-2-oxoadipate <=> (1E)-4-Oxobut-1-ene-1,2,4-tricarboxylate. 4-Carboxy-4-hydroxy-2-oxoadipate <=> (1E)-4-Oxobut-1-ene-1,2,4-tricarboxylate + H2O (R04478, EC 4.2.1.83). Catalysed by 4-oxalomesaconate hydratase: DJ40_2344.
* N-Acetyl-D-galactosaminyl-(N-acetylneuraminyl)-D-galactosyl-D-glucosylceramide <=> GM3. N-Acetyl-D-galactosaminyl-(N-acetylneuraminyl)-D-galactosyl-D-glucosylceramide + H2O <=> GM3 + N-Acetyl-D-galactosamine (R04586, EC 3.2.1.52). Catalysed by hexosaminidase: chb.
* 5-Hydroxykynurenamine <=> 5-Hydroxykynurenine. 5-Hydroxykynurenamine + CO2 <=> 5-Hydroxykynurenine (R04909, EC 4.1.1.28). Catalysed by aromatic-L-amino-acid/L-tryptophan decarboxylase: DJ40_1004.
* L-Selenocysteine <=> L-Selenocystathionine. O-Phosphorylhomoserine + L-Selenocysteine <=> L-Selenocystathionine + Orthophosphate (R04944, EC 2.5.1.48). Catalysed by cystathionine gamma-synthase: metB.
* L-Selenocystathionine <=> Selenohomocysteine. L-Selenocystathionine + H2O <=> Selenohomocysteine + Ammonia + Pyruvate (R04941, EC 4.4.1.13). Catalysed by cysteine-S-conjugate beta-lyase: metC; cysteine-S-conjugate beta-lyase: DJ40_106, patB.
* Selenohomocysteine <=> L-Selenomethionine. Selenohomocysteine + 5-Methyltetrahydropteroyltri-L-glutamate <=> L-Selenomethionine + Tetrahydropteroyltri-L-glutamate (R09365, EC 2.1.1.13, 2.1.1.14). Catalysed by 5-methyltetrahydrofolate--homocysteine methyltransferase: metH; 5-methyltetrahydropteroyltriglutamate--homocysteine methyltransferase: metE.
* L-Selenomethionine <=> Selenomethionyl-tRNA(Met). ATP + L-Selenomethionine + tRNA(Met) <=> AMP + Diphosphate + Selenomethionyl-tRNA(Met) (R04773, EC 6.1.1.10). Catalysed by methionyl-tRNA synthetase: metG (DJ40_678).
* L-Selenocysteine <=> L-Selenocystathionine. O-Succinyl-L-homoserine + L-Selenocysteine <=> L-Selenocystathionine + Succinate (R04946, EC 2.5.1.48). Catalysed by cystathionine gamma-synthase: metB.
* GA2 <=> Lactosylceramide. GA2 + H2O <=> Lactosylceramide + N-Acetyl-D-galactosamine (R03492, EC 3.2.1.52). Catalysed by hexosaminidase: chb.
* 2',3'-Cyclic GMP <=> Guanosine 3'-phosphate. 2',3'-Cyclic GMP + H2O <=> Guanosine 3'-phosphate (R05135, EC 3.1.4.16). Catalysed by 2',3'-cyclic-nucleotide 2'-phosphodiesterase / 3'-nucleotidase: cpdB.
* Guanosine 3'-phosphate <=> Guanosine. Guanosine 3'-phosphate + H2O <=> Guanosine + Orthophosphate (R02148, EC 3.1.3.6). Catalysed by 2',3'-cyclic-nucleotide 2'-phosphodiesterase / 3'-nucleotidase: cpdB; 5'/3'-nucleotidase: surE.
* trans-3-Chloroallyl aldehyde <=> trans-3-Chloro-2-propene-1-ol. trans-3-Chloro-2-propene-1-ol + NAD+ <=> trans-3-Chloroallyl aldehyde + NADH + H+ (R05233, EC 1.1.1.1). Catalysed by S-(hydroxymethyl)glutathione dehydrogenase / alcohol dehydrogenase: DJ40_695; acetaldehyde dehydrogenase / alcohol dehydrogenase: adhE.
* cis-3-Chloroallyl aldehyde <=> cis-3-Chloro-2-propene-1-ol. cis-3-Chloro-2-propene-1-ol + NAD+ <=> cis-3-Chloroallyl aldehyde + NADH + H+ (R05234, EC 1.1.1.1). Catalysed by S-(hydroxymethyl)glutathione dehydrogenase / alcohol dehydrogenase: DJ40_695; acetaldehyde dehydrogenase / alcohol dehydrogenase: adhE.
* cis-2-Chloro-4-carboxymethylenebut-2-en-1,4-olide <=> 2-Chloromaleylacetate. cis-2-Chloro-4-carboxymethylenebut-2-en-1,4-olide + H2O <=> 2-Chloromaleylacetate (R05511, EC 3.1.1.45). Catalysed by carboxymethylenebutenolidase: DJ40_2172.
* D-Arabitol <=> D-Xylulose. D-Arabitol + NAD+ <=> D-Xylulose + NADH + H+ (R05604, EC 1.1.1.11). Catalysed by D-arabinitol 4-dehydrogenase: DJ40_64.
* Reduced riboflavin <=> Riboflavin. Reduced riboflavin + NADP+ <=> Riboflavin + NADPH + H+ (R05707, EC 1.5.1.41). Catalysed by NAD(P)H-flavin reductase: fre.
* L-Allothreonine <=> Glycine. L-Allothreonine <=> Glycine + Acetaldehyde (R06171, EC 4.1.2.48). Catalysed by threonine aldolase: ltaE.
* (R,R)-Tartaric acid <=> 2-Hydroxy-3-oxosuccinate. (R,R)-Tartaric acid + NAD+ <=> 2-Hydroxy-3-oxosuccinate + NADH + H+ (R06180, EC 1.1.1.93). Catalysed by tartrate dehydrogenase/decarboxylase / D-malate dehydrogenase: DJ40_4010.
* 1-(1-Alkenyl)-sn-glycero-3-phosphoethanolamine <=> O-1-Alk-1-enyl-2-acyl-sn-glycero-3-phosphoethanolamine. O-1-Alk-1-enyl-2-acyl-sn-glycero-3-phosphoethanolamine + H2O <=> 1-(1-Alkenyl)-sn-glycero-3-phosphoethanolamine + Carboxylate (R07379, EC 3.1.1.4). Catalysed by phospholipase A1/A2: pldA.
* (R)-Lipoate <=> Lipoyl-AMP. ATP + (R)-Lipoate <=> Diphosphate + Lipoyl-AMP (R07770, EC 6.3.1.20). Catalysed by lipoate---protein ligase: lplA.
* 4-Fluoromuconolactone <=> 2-Maleylacetate. 4-Fluoromuconolactone + H2O <=> 2-Maleylacetate + Hydrofluoric acid (R08121, EC 3.1.1.45). Catalysed by carboxymethylenebutenolidase: DJ40_2172.
* N-Acetyl-D-galactosamine <=> N-Acetyl-D-galactosamine 6-phosphate. N-Acetyl-D-galactosamine + Protein N(pi)-phospho-L-histidine <=> N-Acetyl-D-galactosamine 6-phosphate + Protein histidine (R08366, EC 2.7.1.-). Catalysed by N-acetylgalactosamine PTS system EIIA component: DJ40_3398; N-acetylgalactosamine PTS system EIIB component: DJ40_3401; N-acetylgalactosamine PTS system EIIC component: DJ40_3400; N-acetylgalactosamine PTS system EIID component: DJ40_3399.
* N-Acetyl-D-galactosamine 6-phosphate <=> D-Galactosamine 6-phosphate. N-Acetyl-D-galactosamine 6-phosphate + H2O <=> D-Galactosamine 6-phosphate + Acetate (R05168, EC 3.5.1.-). Catalysed by N-acetylgalactosamine-6-phosphate deacetylase: nagA (DJ40_3397).
* D-Galactosamine <=> D-Galactosamine 6-phosphate. D-Galactosamine + Protein N(pi)-phospho-L-histidine <=> D-Galactosamine 6-phosphate + Protein histidine (R08367, EC 2.7.1.-). Catalysed by N-acetylgalactosamine PTS system EIIA component: DJ40_3398.
* FADH2 <=> FAD. FADH2 + NAD+ <=> FAD + NADH + H+ (R09748, EC 1.5.1.36). Catalysed by flavin reductase (NADH): hpaC.
* Reduced riboflavin <=> Riboflavin. Reduced riboflavin + NAD+ <=> Riboflavin + NADH + H+ (R09750, EC 1.5.1.36, 1.5.1.41). Catalysed by flavin reductase (NADH): hpaC; NAD(P)H-flavin reductase: fre.
* 1D-chiro-Inositol <=> 1-Keto-D-chiro-inositol. 1D-chiro-Inositol + NAD+ <=> 1-Keto-D-chiro-inositol + NADH + H+ (R09951, EC 1.1.1.369). Catalysed by myo-inositol 2-dehydrogenase / D-chiro-inositol 1-dehydrogenase: DJ40_1200.
* Linamarin <=> Acetone cyanohydrin. Linamarin + H2O <=> Acetone cyanohydrin + beta-D-Glucose (R10040, EC 3.2.1.21). Catalysed by beta-glucosidase: bglB, DJ40_2982.
* Biotin sulfoxide <=> Biotin. Biotin sulfoxide + NADPH + H+ <=> Biotin + NADP+ + H2O (R10127, EC 1.-.-.-). Catalysed by biotin/methionine sulfoxide reductase: DJ40_3435.
* 2-Dehydro-3-deoxy-L-fuconate <=> 2,4-Diketo-3-deoxy-L-fuconate. 2-Dehydro-3-deoxy-L-fuconate + NAD+ <=> 2,4-Diketo-3-deoxy-L-fuconate + NADH + H+ (R10690, EC 1.1.1.434). Catalysed by 2-dehydro-3-deoxy-L-fuconate 4-dehydrogenase: DJ40_637.
* L-Allothreonine <=> L-2-Amino-3-oxobutanoic acid. L-Allothreonine + NADP+ <=> L-2-Amino-3-oxobutanoic acid + NADPH + H+ (R10851, EC 1.1.1.381). Catalysed by 3-hydroxy acid dehydrogenase / malonic semialdehyde reductase: ydfG.
* (S)-2-Aminobutanoate <=> 2-Oxobutanoate. (S)-2-Aminobutanoate + 2-Oxoglutarate <=> 2-Oxobutanoate + L-Glutamate (R10991, EC 2.6.1.42). Catalysed by branched-chain amino acid aminotransferase: ilvE.
* (S)-2-Aminobutanoate <=> gamma-L-Glutamyl-L-2-aminobutyrate. ATP + L-Glutamate + (S)-2-Aminobutanoate <=> ADP + Orthophosphate + gamma-L-Glutamyl-L-2-aminobutyrate (R10993, EC 6.3.2.2). Catalysed by glutamate---cysteine ligase: gshA.
* gamma-L-Glutamyl-L-2-aminobutyrate <=> Ophthalmate. ATP + gamma-L-Glutamyl-L-2-aminobutyrate + Glycine <=> ADP + Orthophosphate + Ophthalmate (R10994, EC 6.3.2.3). Catalysed by glutathione synthase: gshB.
* (R)-Lipoate <=> Enzyme N6-(lipoyl)lysine. ATP + (R)-Lipoate + [Lipoyl-carrier protein]-L-lysine <=> Protein N6-(lipoyl)lysine + AMP + Diphosphate (R11143, EC 6.3.1.20). Catalysed by lipoate---protein ligase: lplA.
* H. pylori KDO2-lipid IVA <=> Stearoyl-KDO2-lipid IVA. Octadecanoyl-[acyl-carrier protein] + H. pylori KDO2-lipid IVA <=> Stearoyl-KDO2-lipid IVA + Acyl-carrier protein (R12193, EC 2.3.1.-). Catalysed by Kdo2-lipid IVA lauroyltransferase/acyltransferase: htrB.
* Acyl-[acyl-carrier protein] <=> Acyl phosphate. Acyl-[acyl-carrier protein] + Orthophosphate <=> Acyl phosphate + Acyl-carrier protein (R12240, EC 2.3.1.274). Catalysed by phosphate acyltransferase: plsX (DJ40_4068).
* (R)-Lipoate <=> Lipoylprotein. ATP + (R)-Lipoate + Glycine cleavage system H <=> Lipoylprotein + AMP + Diphosphate (R12433, EC 6.3.1.20). Catalysed by lipoate---protein ligase: lplA.
* Dihydrolipoate <=> Dihydrolipoyl-AMP. ATP + Dihydrolipoate <=> Dihydrolipoyl-AMP + Diphosphate (R12434). Catalysed by lipoate---protein ligase: lplA.
* Daidzin <=> Daidzein. Daidzin + H2O <=> Daidzein + beta-D-Glucose (R13051, EC 3.2.1.21). Catalysed by beta-glucosidase: bglB, DJ40_2982.
* Acyl-[acyl-carrier protein] + Malonyl-[acyl-carrier protein] <=> 3-Oxoacyl-[acyl-carrier protein] + CO2 + Acyl-carrier protein (R02768, EC 2.3.1.179, 2.3.1.41). Catalysed by 3-oxoacyl-[acyl-carrier-protein] synthase I: fabB, DJ40_748; 3-oxoacyl-[acyl-carrier-protein] synthase II: fabF.

Other genes on the map:
* DJ40_1094: cyd operon protein YbgT [K00424; EC 7.1.1.7]
* atpB (DJ40_2430): ATP synthase F0, A subunit [K02108]
* atpF (DJ40_2432): ATP synthase F0, B subunit [K02109]
* atpE (DJ40_2431): ATP synthase F0, C subunit [K02110]
* atpA (DJ40_2434): ATP synthase F1, alpha subunit [K02111; EC 7.1.2.2, 7.2.2.1]
* atpD (DJ40_2436): ATP synthase F1, beta subunit [K02112; EC 7.1.2.2, 7.2.2.1]
* atpH (DJ40_2433): ATP synthase F1, delta subunit [K02113]
* atpC (DJ40_2437): ATP synthase F1, epsilon subunit [K02114]
* atpG (DJ40_2435): ATP synthase F1, gamma subunit [K02115]
* cyoC (DJ40_1408): cytochrome o ubiquinol oxidase, subunit III [K02299]
* cyoD (DJ40_1409): cytochrome o ubiquinol oxidase subunit IV [K02300]
* nagB (DJ40_1148): glucosamine-6-phosphate deaminase [K02564; EC 3.5.99.6]
* rfaC (DJ40_2369): lipopolysaccharide heptosyltransferase I [K02841; EC 2.4.99.23]
* rfaF (DJ40_2368): lipopolysaccharide heptosyltransferase II [K02843; EC 2.4.99.24]
* rfaQ (DJ40_1812): putative lipopolysaccharide heptosyltransferase III [K02849; EC 2.4.99.25]
* ftsI (DJ40_1688): peptidoglycan synthase ftsI [K03587; EC 3.4.16.4]
* mtgA (DJ40_2923): monofunctional biosynthetic peptidoglycan transglycosylase [K03814; EC 2.4.99.28]
* ndh (DJ40_4087): NADH dehydrogenase [K03885; EC 1.6.5.9]
* mrcB (DJ40_1634): penicillin-binding protein 1B [K05365; EC 2.4.99.28, 3.4.16.4]
* DJ40_2640: penicillin-binding, 1A family protein [K05366; EC 2.4.99.28, 3.4.16.4]
* pbpC (DJ40_1206): penicillin-binding protein 1C [K05367; EC 2.4.99.28]
* mrdA (DJ40_1176): penicillin-binding protein 2 [K05515; EC 3.4.16.4]
* dacA (DJ40_1179): D-alanyl-D-alanine carboxypeptidase dacA [K07258; EC 3.4.16.4]
* dacC (DJ40_877): D-alanyl-D-alanine carboxypeptidase dacC [K07258; EC 3.4.16.4]
* dacB (DJ40_1920): D-alanyl-D-alanine carboxypeptidase/D-alanyl-D-alanine-endopeptidase [K07259; EC 3.4.16.4, 3.4.21.-]
* DJ40_1892: hypothetical protein [K24843]

Modules complete in this genome:
* Valine/isoleucine biosynthesis, pyruvate => valine / 2-oxobutanoate => isoleucine (M00019)
* Serine biosynthesis, glycerate-3P => serine (M00020)
* Cysteine biosynthesis, serine => cysteine (M00021)
* Shikimate pathway, phosphoenolpyruvate + erythrose-4P => chorismate (M00022)
* Tryptophan biosynthesis, chorismate => tryptophan (M00023)
* Phenylalanine biosynthesis, chorismate => phenylpyruvate => phenylalanine (M00024)
* Tyrosine biosynthesis, chorismate => HPP => tyrosine (M00025)
* Riboflavin biosynthesis, plants and bacteria, GTP => riboflavin/FMN/FAD (M00125)
* Tetrahydrofolate biosynthesis, GTP => THF (M00126)
* Fumarate reductase, prokaryotes (M00150)
* Histidine biosynthesis, PRPP => histidine (M00026)
* Ornithine biosynthesis, glutamate => ornithine (M00028)
* Thiamine biosynthesis, prokaryotes, AIR (+ DXP/tyrosine) => TMP/TPP (M00127)
* De novo purine biosynthesis, PRPP + glutamine => IMP (M00048)
* Adenine ribonucleotide biosynthesis, IMP => ADP,ATP (M00049)
* Guanine ribonucleotide biosynthesis, IMP => GDP,GTP (M00050)
* De novo pyrimidine biosynthesis, glutamine (+ PRPP) => UMP (M00051)
* Pyrimidine ribonucleotide biosynthesis, UMP => UDP/UTP,CDP/CTP (M00052)
* Deoxyribonucleotide biosynthesis, ADP/GDP/CDP/UDP => dATP/dGTP/dCTP/dUTP (M00053)
* Methionine salvage pathway (M00034)
* beta-Oxidation, acyl-CoA synthesis (M00086)
* KDO2-lipid A biosynthesis, Raetz pathway, LpxL-LpxM type (M00060)
* Glucuronate degradation, glucuronate => pyruvate + glyceraldehyde-3P (M00061)
* CMP-KDO biosynthesis, ribulose-5P => CMP-KDO (M00063)
* ADP-LDmanHep biosynthesis, sedoheptulose-7P => ADP-LDmanHep (M00064)
* Cytochrome bd ubiquinol oxidase (M00153)
* Histidine degradation, histidine => N-formiminoglutamate => glutamate (M00045)
* NADH:quinone oxidoreductase, prokaryotes (M00144)
* Succinate dehydrogenase, prokaryotes (M00149)
* Citrate cycle, first carbon oxidation, oxaloacetate => 2-oxoglutarate (M00010)
* Citrate cycle, second carbon oxidation, 2-oxoglutarate => oxaloacetate (M00011)
* Glyoxylate cycle (M00012)
* Glycolysis, core module involving three-carbon compounds (M00002)
* Gluconeogenesis, oxaloacetate => fructose-6P (M00003)
* Pentose phosphate pathway (Pentose phosphate cycle) (M00004)
* PRPP biosynthesis, ribose-5P => PRPP (M00005)
* Pentose phosphate pathway, oxidative phase, glucose-6P => ribulose-5P (M00006)
* Glycolysis (Embden-Meyerhof pathway), glucose => pyruvate (M00001)
* NAD biosynthesis, aspartate => quinolinate => NAD (M00115)
* Menaquinone biosynthesis, chorismate (+ polyprenyl-PP) => menaquinol (M00116)
* Ubiquinone biosynthesis, prokaryotes, chorismate (+ polyprenyl-PP) => ubiquinol (M00117)
* Glutathione biosynthesis, glutamate => glutathione (M00118)
* Pantothenate biosynthesis, valine/L-aspartate => pantothenate (M00119)
* Pentose phosphate pathway, non-oxidative phase, fructose-6P => ribose-5P (M00007)
* Entner-Doudoroff pathway, glucose-6P => glyceraldehyde-3P + pyruvate (M00008)
* Citrate cycle (TCA cycle, Krebs cycle) (M00009)
* Proline biosynthesis, glutamate => proline (M00015)
* Lysine biosynthesis, succinyl-DAP pathway, aspartate => lysine (M00016)
* Methionine biosynthesis, aspartate => homoserine => methionine (M00017)
* Threonine biosynthesis, aspartate => homoserine => threonine (M00018)
* Coenzyme A biosynthesis, pantothenate => CoA (M00120)
* Heme biosynthesis, plants and bacteria, glutamate => heme (M00121)
* Biotin biosynthesis, pimeloyl-ACP/CoA => biotin (M00123)
* Pyridoxal phosphate biosynthesis, erythrose-4P => pyridoxal-P (M00124)
* Assimilatory sulfate reduction, sulfate => H2S (M00176)
* Homoprotocatechuate degradation, homoprotocatechuate => 2-oxohept-3-enedioate (M00533)
* UDP-Glc biosynthesis, Glc => UDP-Glc (M00549)
* Betaine biosynthesis, choline => betaine (M00555)
* Glycine cleavage system (M00621)
* Galactose degradation, Leloir pathway, galactose => alpha-D-glucose-1P (M00632)
* Cytochrome o ubiquinol oxidase (M00417)
* UDP-Gal biosynthesis, Gal => UDP-Gal (M00554)
* Dissimilatory nitrate reduction, nitrate => ammonia (M00530)
* Isoleucine biosynthesis, threonine => 2-oxobutanoate => isoleucine (M00570)
* Galacturonate degradation, bacteria, galacturonate => pyruvate + glyceraldehyde-3P (M00631)
* F-type ATPase, prokaryotes and chloroplasts (M00157)
* Phosphate acetyltransferase-acetate kinase pathway, acetyl-CoA => acetate (M00579)
* Leucine biosynthesis, 2-oxoisovalerate => 2-oxoisocaproate (M00432)
* Fatty acid biosynthesis, initiation (M00082)
* Fatty acid biosynthesis, elongation (M00083)
* CAM (Crassulacean acid metabolism), dark (M00168)
* Pyruvate oxidation, pyruvate => acetyl-CoA (M00307)
* beta-Oxidation (M00087)
* Phosphatidylethanolamine (PE) biosynthesis, PA => PS => PE (M00093)
* Arginine biosynthesis, ornithine => arginine (M00844)
* Siroheme biosynthesis, glutamyl-tRNA => siroheme (M00846)
* Glycogen degradation, glycogen => glucose-6P (M00855)
* Glycogen biosynthesis, glucose-1P => glycogen/starch (M00854)
* Arginine succinyltransferase pathway, arginine => glutamate (M00879)
* Lipoic acid biosynthesis, plants and bacteria, octanoyl-ACP => dihydrolipoyl-E2/H (M00881)
* Molybdenum cofactor biosynthesis, GTP => molybdenum cofactor (M00880)
* Pyrimidine deoxyribonucleotide biosynthesis, UDP => dTTP (M00938)
* Proline degradation, proline => glutamate (M00970)
* UDP-GlcNAc biosynthesis, prokaryotes, Fru-6P => UDP-GlcNAc (M00909)
* Aerobactin biosynthesis, lysine => aerobactin (M00918)
* Ubiquinone biosynthesis, O2-independent, prokaryotes, chorismate (+ polyprenyl-PP) => ubiquinol (M00989)
* UDP-MurNAc biosynthesis, Fru-6P => UDP-MurNAc (M00995)
* GDP-DDmanHep biosynthesis, sedoheptulose-7P => GDP-DDmanHep (M01028)
* CDP-Abe biosynthesis, Glc-1P => CDP-Abe (M01030)
* PreQ1 biosynthesis, GTP => 7-Aminomethyl-7-deazaguanine (M00988)
* UDP-ManNAcA biosynthesis, UDP-GlcNAc => UDP-ManNAcA (M01014)
* dTDP-D-Fuc4NAc biosynthesis, Glc-1P => dTDP-D-Fuc4NAc (M01025)
